Prevotella_28 (cgj-tang/MAMBO_MCMC_run): Peptidoglycan biosynthesis
Organism: an organism or community that the file does not name
6 reactions and 4 genes.
The model file names no subsystems; reactions are grouped by the subsystem or pathway that their identifiers have in BiGG, VMH, KEGG or MetaCyc, so a group may be only a fragment of its pathway.

reaction | equation | compartment | EC | gene rule | PMID
rxn03901_c0: Undecaprenyl-diphosphate phosphohydrolase | H2O + Bactoprenyl diphosphate → Phosphate + H+ + Undecaprenylphosphate | cytosol_0 | 3.6.1.27 | kb|g.2777.peg.784 | -
rxn03904_c0: UDPMurAc(oyl-L-Ala-D-gamma-Glu-L-Lys-D-Ala-D-Ala):undecaprenyl- | Undecaprenylphosphate + UDP-N-acetylmuramoyl-L-alanyl-D-glutamyl-6-carboxy-L-lysyl-D-alanyl- D-alanine ⇌ UMP + Undecaprenyl-diphospho-N-acetylmuramoyl-L-alanyl-D-glutamyl-meso-2-6-diaminopimeloyl-D-alanyl-D-alanine | cytosol_0 | 2.7.8.13 | kb|g.2777.peg.709 | -
rxn03903_c0: UDPMurAc(oyl-L-Ala-D-gamma-Glu-L-Lys-D-Ala-D-Ala):undecaprenyl- | Undecaprenylphosphate + UDPMurAc(oyl-L-Ala-D-gamma-Glu-L-Lys-D-Ala-D-Ala) ⇌ UMP + MurAc(oyl-L-Ala-D-gamma-Glu-L-Lys-D-Ala-D-Ala)-diphospho- undecaprenol | cytosol_0 | 2.7.8.13 | kb|g.2777.peg.709 | -
rxn03933_c0: UDP-N-acetylglucosamine-N-acetylmuramyl-(pentapeptide)pyrophosphoryl-undecaprenol N-acetylglucosamine transferase | UDP-N-acetylglucosamine + MurAc(oyl-L-Ala-D-gamma-Glu-L-Lys-D-Ala-D-Ala)-diphospho- undecaprenol ⇌ UDP + Undecaprenyl-diphospho-N-acetylmuramoyl-(N-acetylglucosamine)-L-alanyl-gamma-D-glutamyl-L-lysyl-D-alanyl-D-alanine | cytosol_0 | 2.4.1.227 | kb|g.2777.peg.482 | -
rxn03407_c0: Undecaprenyl-diphospho-N-acetylmuramoyl-(N-acetylglucosamine)- | ATP + NH3 + Undecaprenyl-diphospho-N-acetylmuramoyl-(N-acetylglucosamine)-L-alanyl-gamma-D-glutamyl-L-lysyl-D-alanyl-D-alanine → ADP + Phosphate + H+ + Undecaprenyl-diphospho-N-acetylmuramoyl-(N-acetylglucosamine)-L-alanyl-D-isoglutaminyl-L-lysyl-D-alanyl-D-alanine | cytosol_0 | 6.3.5.- | kb|g.2777.peg.1359 | -
rxn03408_c0: UDP-N-acetylglucosamine-N-acetylmuramyl-(pentapeptide)pyrophosphoryl-undecaprenol N-acetylglucosamine transferase | UDP-N-acetylglucosamine + Undecaprenyl-diphospho-N-acetylmuramoyl-L-alanyl-D-glutamyl-meso-2-6-diaminopimeloyl-D-alanyl-D-alanine ⇌ UDP + Undecaprenyl-diphospho-N-acetylmuramoyl--N-acetylglucosamine-L-ala-D-glu-meso-2-6-diaminopimeloyl-D-ala-D-ala | cytosol_0 | 2.4.1.227 | kb|g.2777.peg.482 | -

Genes: kb|g.2777.peg.1359, kb|g.2777.peg.784, kb|g.2777.peg.482, kb|g.2777.peg.709